1261071.4 (emmamglass/bacterialvaginosis_interactions): Sphingolipid metabolism
Organism: Gardnerella vaginalis JCP8522
6 reactions and 4 genes.
The model file names no subsystems; reactions are grouped by the subsystem or pathway that their identifiers have in BiGG, VMH, KEGG or MetaCyc, so a group may be only a fragment of its pathway.
The model names genes by KEGG entries, such as lrs:PX52LOC_03356. These are probably homologs, not this organism's own genes.

reaction | equation | compartment | EC | gene rule | PMID
R06099 | LacCer + H2O <=> alpha-D-Galactose + Glucocerebroside | cytosol | 3.2.1.23 | lrs:PX52LOC_03356 | -
Sulfatide sulfohydrolase | Sulfatide + H2O <=> Sulfate + H+ + Cerebroside | cytosol | 3.1.6.1, 3.1.6.8 | vir:X953_15095 | -
Acylneuraminyl hydrolase | Cerebroside + 5-acetamido-3,5-dideoxy-D-glycero-beta-D-galacto-non-2-ulopyranosonate <=> GM4 + H2O | cytosol | 3.2.1.18 | gvh:HMPREF9231_0063 or bbi:BBIF_1734 | -
Palmitoyl-CoA:L-serine C-palmitoyltransferase (decarboxylating) | L-Serine + H+ + Palmitoyl-CoA <=> 3-Dehydrosphinganine + CoA + CO2 | cytosol | 2.3.1.50 | - | -
Sphinganine:NADP+ 3-oxidoreductase | NADP + Sphinganine <=> NADPH + H+ + 3-Dehydrosphinganine | cytosol | 1.1.1.102 | - | -
ATP:sphinganine 1-phosphotransferase | Sphinganine + ATP <=> ADP + H+ + Sphinganine 1-phosphate | cytosol | 2.7.1.91 | - | -

Genes: gvh:HMPREF9231_0063, bbi:BBIF_1734, lrs:PX52LOC_03356, vir:X953_15095